Lysine biosynthesis in Ligilactobacillus agilis
Subsystem of Lactobacillus agilis strain UMNLA8 (Tjmoutinho/Lactobacillus), a genome-scale metabolic model of Ligilactobacillus agilis. It holds 7 reactions and 4 genes.
The model file names no subsystems; reactions are grouped by the subsystem or pathway that their identifiers have in BiGG, VMH, KEGG or MetaCyc, so a group may be only a fragment of its pathway.

1. N6-Acetyl-LL-2,6-diaminoheptanedioate amidohydrolase, EC 3.5.1.47
   H2O + N-acetyl-LL-2,6-diaminopimelate <=> Acetate + LL-2,6-Diaminopimelate  (cytosol)
   Genes: 1601_._8_._peg_._1394

2. LL-2,6-Diaminoheptanedioate 2-epimerase, EC 5.1.1.7
   LL-2,6-Diaminopimelate <=> meso-2,6-Diaminopimelate  (cytosol)
   Genes: 1601_._8_._peg_._1304

3. meso-2,6-diaminoheptanedioate carboxy-lyase (L-lysine-forming), EC 4.1.1.20
   H+ + meso-2,6-Diaminopimelate <=> CO2 + L-Lysine  (cytosol)
   Genes: 1601_._8_._peg_._108

4. UDP-N-acetylmuramoyl-L-alanyl-D-glutamate:(L)-meso-2,6-diaminoheptanedioate gamma-ligase (ADP-forming), EC 6.3.2.13
   ATP + meso-2,6-Diaminopimelate + UDP-N-acetylmuramoyl-L-alanyl-D-glutamate => ADP + Phosphate + H+ + UDP-N-acetylmuramoyl-L-alanyl-D-gamma-glutamyl-meso-2-6-diaminopimelate  (cytosol)

5. UDP-N-acetylmuramoyl-L-alanyl-D-glutamyl-meso-2,6-diaminoheptanedioate:D-alanyl-D-alanine ligase(ADP-forming), EC 6.3.2.10, 6.3.2.15
   ATP + Ala-Ala + UDP-N-acetylmuramoyl-L-alanyl-D-gamma-glutamyl-meso-2-6-diaminopimelate => ADP + Phosphate + H+ + UDP-N-acetylmuramoyl-L-alanyl-D-glutamyl-6-carboxy-L-lysyl-D-alanyl- D-alanine  (cytosol)

6. rxn03012, EC 3.5.99.-
   L-2-Amino-6-oxopimelate => H2O + H+ + tetrahydrodipicolinate  (cytosol)

7. Acetyl-CoA:L-2,3,4,5-tetrahydrodipicolinate N2-acetyltransferase, EC 2.3.1.89
   H2O + Acetyl-CoA + tetrahydrodipicolinate <=> CoA + L-2-Acetamido-6-oxopimelate  (cytosol)
   Genes: 1601_._8_._peg_._1395

Genes: 1601_._8_._peg_._1395, 1601_._8_._peg_._1304, 1601_._8_._peg_._1394, 1601_._8_._peg_._108